heme b biosynthesis I (aerobic) in an organism that the file does not name
Subsystem of halo_metacycmodel_60 (Halo-GEM), a genome-scale metabolic model of an organism that the file does not name. It holds 4 reactions and 4 genes.

1. uroporphyrinogen-III decarboxylase;uroporphyrinogen decarboxylase;uroporphyrinogen III decarboxylase (UROGENDECARBOX-RXN), EC 4.1.1.37
   4 H+ + uroporphyrinogen-III -> 4 CO2 + coproporphyrinogen III  (system)
   Genes: g1741

2. coproporphyrinogen III oxidase;coproporphyrinogen-III oxidase (RXN0-1461), EC 1.3.3.3
   coproporphyrinogen III + oxygen + 2 H+ -> 2 CO2 + protoporphyrinogen IX + 2 H2O  (system)
   Genes: g2580

3. protoporphyrinogen oxidase;protoporphyrinogen IX oxidase (PROTOPORGENOXI-RXN), EC 1.3.3.4
   3 oxygen + protoporphyrinogen IX -> 3 hydrogen peroxide + protoporphyrin IX  (system)
   Genes: g1906

4. protoporphyrin ferrochelatase;deferrochelatase (PROTOHEMEFERROCHELAT-RXN), EC 4.99.1.1
   ferroheme b + 2 H+ <-> Fe2+ + protoporphyrin IX  (system)
   Genes: g0702